EMBL GEMs Prevotella enoeca F0113, a genome-scale metabolic model of Prevotella enoeca F0113: subsystems with one or two reactions
The model file names no subsystems; reactions are grouped by the subsystem or pathway that their identifiers have in BiGG, VMH, KEGG or MetaCyc, so a group may be only a fragment of its pathway.

- 2-Oxoglutarate + H+ + Isochorismate => 2-Succinyl-6-hydroxy-2,4-cyclohexadiene-1-carboxylate + CO2 + Pyruvate in the cytosol. 2 succinyl 6 hydroxy 2 4 cyclohexadiene 1 carboxylate synthase (EC 2.2.1.9, 2.5.1.64, 4.1.1.71), encoded by WP_025066041.1.
Subsystem: Ubiquinone and other terpenoid-quinone biosynthesis

- 5-Carboxymethyl-2-hydroxymuconate => 5-Carboxy-2-oxohept-3-enedioate in the cytosol. 5 carboxymethyl 2 hydroxymuconate delta isomerase (EC 5.3.3.10), no gene assigned.
- 2-Hydroxyhepta-2-4-dienedioate <=> 2-Oxohept-3-ene-1,7-dioate in the cytosol. 2-hydroxyhepta-2,4-diene-1,7-dioate isomerase, encoded by WP_060544487.1.
Subsystem: Tyrosine metabolism

- Acetyl-CoA + Decanoyl CoA <=> 3-Oxododecanoyl-CoA + CoA in the cytosol. Acetyl CoA C acyltransferase  decanoyl CoA (EC 2.3.1.16), no gene assigned.
- NAD+ + Decanoyl CoA <=> Trans-Dec-2-enoyl-CoA + H+ + NADH in the cytosol. Acyl CoA dehydrogenase  decanoyl CoA (EC 1.1.1, 1.3.99.3), encoded by WP_060544405.1.
Subsystem: Lipids

- N-Acetyl-D-glucosamine 6-phosphate <=> N-Acetyl-D-glucosamine 1-phosphate in the cytosol. Phosphoacetylglucosamine mutase (EC 5.4.2.3), no gene assigned.
Subsystem: Aminosugars metabolism

- Crotonoyl-CoA + H+ + NADH => Butanoyl-CoA + NAD+ in the cytosol. Acyl-CoA dehydrogenase (butanoyl-CoA) (EC 1.3.99.2), encoded by WP_060544405.1.
- H+ + Trans-Hex-2-enoyl-CoA + NADH => Hexanoyl-CoA (n-C6:0CoA) + NAD+ in the cytosol. Acyl-CoA dehydrogenase (hexanoyl-CoA) (EC 1.3.1.44), encoded by WP_060544405.1.
Subsystem: Fatty Acid Degradation

- ATP + CoA + Propionate (n-C3:0) => AMP + Propanoyl-CoA + Diphosphate in the cytosol. Acetyl-CoA synthase (propionate) (EC 6.2.1.17), encoded by WP_025065610.1.
- ATP + Bicarbonate + Propanoyl-CoA => ADP + H+ + (S)-Methylmalonyl-CoA + Phosphate in the cytosol. Propionyl-CoA carboxylase (EC 6.4.1.3), encoded by WP_021583959.1 or (WP_021583959.1 and WP_025065800.1).
Subsystem: Propanoate metabolism

- DAMP + DATP <=> 2 DADP in the cytosol. Adenylate kinase (d form), encoded by WP_025065979.1.
Subsystem: Nucleotides

- 5-amino-1-(5-phospho-D-ribosyl)imidazole + 2 H+ => 4-Amino-5-hydroxymethyl-2-methylpyrimidine + Glycolaldehyde + Phosphate in the cytosol. 4 amino 5 hydroxymethyl 2 methylpyrimidine synthetase, no gene assigned.
Subsystem: Thiamine metabolism

- 5-amino-1-(5-phospho-D-ribosyl)imidazole + CO2 <=> 5-amino-1-(5-phospho-D-ribosyl)imidazole-4-carboxylate + H+ in the cytosol. Phosphoribosylaminoimidazole carboxylase (EC 4.1.1.21), encoded by WP_025065589.1.
Subsystem: IMP Biosynthesis

- Allantoin [extracellular space] + H+ [extracellular space] <=> Allantoin [cytosol] + H+ [cytosol]. Allantoin transport in via proton symport, no gene assigned.
Subsystem: Purine metabolism

- Chorismate + Ammonium => Anthranilate + H+ + H2O + Pyruvate in the cytosol. Anthranilate synthase 2 (EC 4.1.3.27), encoded by WP_025065793.1 and WP_025065835.1.
Subsystem: Phenylalanine, tyrosine and tryptophan biosynthesis

- H2O + Cellobiose => 2 D-Glucose in the cytosol. Beta-glucosidase (EC 3.2.1.74), encoded by WP_060544229.1.
- H2O + Maltose => 2 D-Glucose in the cytosol. Alpha glucosidase (EC 3.2.1.20), encoded by WP_025065016.1.
Subsystem: Starch and sucrose metabolism

- NAD+ + Benzyl alcohol <=> H+ + NADH + Benzaldehyde in the cytosol. Benzyl alcohol dehydrogenase (EC 1.1.1.90), no gene assigned.
- H2O + NAD+ + Benzaldehyde => 2 H+ + NADH + Benzoate in the cytosol. Benzaldehyde dehydrogenase (EC 1.2.1.29), no gene assigned.
Subsystem: Aromatic Compound degradation

- 2 H2O + Cellulose (n=6 repeating units) => 3 Cellobiose in the cytosol. Celluase, no gene assigned.
Subsystem: Cellulose Metabolism

- H2O + Choline sulfate => Choline + H+ + Sulfate in the cytosol. CHOLINE-SULFATASE-RXN (EC 3.1.6.6), encoded by WP_025064952.1.
Subsystem: Alternate Carbon and Nitrogen source, Amines and Polyamines Metabolism

- 2 H+ [cytosol] + 0.5 O2 [cytosol] + Menaquinol 7 [cytosol] => H2O [cytosol] + 2 H+ [extracellular space] + Menaquinone 7 [cytosol]. Menaquinol oxidase  71 protons, no gene assigned.
- H+ + NADH + Menaquinone 7 => NAD+ + Menaquinol 7 in the cytosol. NADH dehydrogenase  Menaquinone 7  no proton, encoded by WP_025065263.1.
Subsystem: Membrane bioenergetics

- 2-Dehydro-3-deoxy-D-gluconate [extracellular space] + H+ [extracellular space] <=> 2-Dehydro-3-deoxy-D-gluconate [cytosol] + H+ [cytosol]. 2-dehydro-3-deoxy-D-gluconate transport via proton symport, reversible, no gene assigned.
Subsystem: Secondary transporters

- Dihydroneopterin => Glycolaldehyde + 2 Amino 4 hydroxy 6 hydroxymethyl 7 8 dihydropteridine in the cytosol. Dihydroneopterin aldolase, encoded by WP_025065423.1.
Subsystem: Folate biosynthesis

- ATP + CoA + Hexadecanoate (n-C16:0) => AMP + Palmitoyl-CoA (n-C16:0CoA) + Diphosphate in the cytosol. Fatty acid  CoA ligase  hexadecanoate (EC 6.2.1.3), encoded by WP_060544515.1.
Subsystem: Fatty acid activation

- 3 H+ + Malonyl-[acyl-carrier protein] + 2 NADPH + Octadecanoyl-ACP (n-C18:0ACP) => Acyl carrier protein + CO2 + H2O + 2 NADP+ + Eicosanoyl-ACP (n-C20:0) in the cytosol. Fatty acid biosynthesis (n-C20:0), no gene assigned.
Subsystem: Fatty acid synthesis

- NADP+ + Reduced ferredoxin <=> H+ + NADPH + Oxidized ferredoxin in the cytosol. FRDO (EC 1.18.1.2), encoded by WP_025065486.1 and WP_025065487.1.
Subsystem: Respiratory chain

- Glycine + H+ + Lipoylprotein => CO2 + S Aminomethyldihydrolipoylprotein in the cytosol. Glycine-cleavage complex (EC 1.4.4.2), encoded by WP_025066441.1 and WP_025066442.1 and WP_025066443.1 and WP_036888956.1.
- NAD+ + Dihydrolipoyl carrier protein LarG => H+ + NADH + Lipoyl carrier protein LarG in the cytosol. Dihydrolipoamide dehydrogenase, no gene assigned.
Subsystem: Glycine, serine and threonine metabolism

- 5,6,7,8-Tetrahydrofolate + S Aminomethyldihydrolipoylprotein => 5,10-Methylenetetrahydrofolate + Ammonium + Dihydrolipolprotein in the cytosol. Glycine cleavage complex (EC 2.1.2.10), encoded by WP_025066019.1.
Subsystem: One carbon pool by folate

- D-Glucarate [extracellular space] + H+ [extracellular space] <=> D-Glucarate [cytosol] + H+ [cytosol]. D-glucarate transport via proton symport, reversible, encoded by WP_025066221.1.
Subsystem: Putative Transporters

- 3 H2O + Beta-1,3/1,4-glucan (Barley, n=4, Glc beta1->3,4 Glc) => 4 D-Glucose in the cytosol. Glucan hydrolysis by beta-1,4- and beta-1,3 glucosidase, encoded by WP_060544229.1.
- 5 H2O + Beta-1,3/1,4-glucan (Barley, n=6, Glc beta1->3,4 Glc) => 6 D-Glucose in the cytosol. Glucan hydrolysis by beta-1,4- and beta-1,3 glucosidase, encoded by WP_060544229.1.
Subsystem: Glucan Metabolism

- ATP + (R)-Glycerate => 3-Phospho-D-glycerate + ADP + H+ in the cytosol. Glycerate kinase (EC 2.7.1.31), encoded by WP_060544251.1.
Subsystem: Glyoxylate Metabolism

- 1124 H2O + Glycogen (n=1500 repeat units) (glc alpha 1,4/6 glc) => 750 D-Glucose + 375 Maltose in the extracellular space. Glycogen hydrolysis by samylases, encoded by WP_060544484.1.
Subsystem: Glycogen Metabolism

- H2O + (R)-S-Lactoylglutathione => Reduced glutathione + H+ + D-Lactate in the cytosol. Hydroxyacylglutathione hydrolase (EC 3.1.2.6), encoded by WP_025066604.1.
- Dihydroxyacetone phosphate => Methylglyoxal + Phosphate in the cytosol. Methylglyoxal synthase (EC 4.2.3.3), encoded by WP_060544377.1 (can also be spontaneous).
Subsystem: Methylglyoxal Metabolism

- (R)-S-Lactoylglutathione <=> Reduced glutathione + Methylglyoxal in the cytosol. Glyoxalase I; Ni-dependent (EC 4.4.1.5), no gene assigned.
Subsystem: Calvin cycle/Pentose phosphate pathway

- 2 Reduced glutathione + Hydrogen peroxide => Oxidized glutathione + 2 H2O in the cytosol. Glutathione peridoxase (EC 1.11.1.9), encoded by WP_025065850.1.
- Reduced glutathione + H2O => Cys-Gly + L-Glutamate in the cytosol. Glutathione hydralase (periplasmic) (EC 3.4.19, 3.4.19.13), no gene assigned.
Subsystem: Glutathione metabolism

- CO2 + H2O <=> H+ + Bicarbonate in the cytosol. HCO3 equilibration reaction (EC 4.2.1.1), spontaneous (no gene).
Subsystem: Butanoate metabolism

- H2O + 4-Imidazolone-5-propanoate => N-Formimidoyl-L-glutamate in the cytosol. Imidazolonepropionase (EC 3.5.2, 3.5.2.7), encoded by WP_060544091.1.
Subsystem: Amino acids and related molecules

- Menaquinol 8 + 2 Pyruvate + Dihydrolipoyl carrier protein LarG <=> 2 D-Lactate + Menaquinone 8 + Lipoyl carrier protein LarG in the cytosol. Lactate dehydrogenase, no gene assigned.
Subsystem: Anaplerotic Pathway

- 2-Oxoglutarate + L-Leucine <=> 4-Methyl-2-oxopentanoate + L-Glutamate in the cytosol. Leucine transaminase (EC 2.6.1.67), encoded by WP_060544211.1.
- 2-Oxoglutarate + L-Valine <=> 3-Methyl-2-oxobutanoate + L-Glutamate in the cytosol. Valine transaminase (EC 2.6.1.6), encoded by WP_060544211.1.
Subsystem: Valine, leucine, and isoleucine metabolism

- H2O + Laminaribiose => 2 D-Glucose in the cytosol. Laminaribiase, encoded by WP_060544229.1.
Subsystem: Laminarine Metabolism

- GTP + H+ + D-Mannose 1-phosphate => GDP-D-mannose + Diphosphate in the cytosol. Mannose 1 phosphate guanylyltransferase (EC 2.7.7.13), encoded by WP_025066012.1.
Subsystem: Fructose and mannose metabolism

- 2-C-methyl-D-erythritol 2,4-cyclodiphosphate + NADPH => 1-hydroxy-2-methyl-2-(E)-butenyl 4-diphosphate + H2O + NADP+ in the cytosol. 2C-methyl-D-erythritol 2,4 cyclodiphosphate dehydratase, encoded by WP_025065591.1.
Subsystem: Terpenoid backbone biosynthesis

- H+ + 5,10-Methylenetetrahydrofolate + 2 NADH + Ferredoxin (oxidized form 4:2) <=> 5-Methyltetrahydrofolate + 2 NAD+ + Ferredoxin (reduced form 4:2) in the cytosol. 5,10-methylenetetrahydrofolate reductase (Ferredoxin) Electron bifurcating, no gene assigned.
Subsystem: Wood Ljungadhl Pathway

- H+ + Nicotinate + 5-Phospho-alpha-D-ribose 1-diphosphate => Nicotinate D-ribonucleotide + Diphosphate in the cytosol. NAPRTase (EC 2.4.2.11), encoded by WP_060544513.1.
Subsystem: Nicotinate and nicotinamide metabolism

- H+ + Ammonia <=> Ammonium in the cytosol. Ammomnium proton dissociation, spontaneous (no gene).
Subsystem: Other

- ATP + H2O => ADP + H+ + Phosphate in the cytosol. Nucleoside-triphosphatase (ATP) (EC 3.6.4.9), encoded by WP_025065802.1 or WP_025066194.1 or WP_060544325.1.
- ATP + H2O => ADP + H+ + Phosphate in the cytosol. ATP maintenance requirement (EC 3.6.1.15, 3.6.1.3, 3.6.1.5), spontaneous (no gene).
Subsystem: Biomass and maintenance functions

- (S)-3-Methyl-2-oxopentanoate + CoA + NAD+ => CO2 + NADH + 2-Methylbutanoyl-CoA in the cytosol. 2-oxoisovalerate dehydrogenase (acylating; 3-methyl-2-oxopentanoate) (EC 1.2.1.25), no gene assigned.
Subsystem: Valine, leucine and isoleucine degradation

- H+ + Oxalate => CO2 + Formate in the cytosol. Oxalate decarboxylase (EC 4.1.1.2), no gene assigned.
Subsystem: Photorespiration/Glyoxylate Degredation

- Phenylacetic acid [extracellular space] <=> Phenylacetic acid [periplasm]. Phenylacetic acid transport via outer membrane porin, encoded by WP_025065255.1.
Subsystem: Aromatic Acid Breakdown

- H+ + Pyruvate + Lipoamide => CO2 + S-Acetyldihydrolipoamide in the cytosol. Pyruvate dehydrogenase (lipoamide) (EC 1.2.4.1), no gene assigned.
- CoA + S-Acetyldihydrolipoamide <=> Acetyl-CoA + Dihydrolipoamide in the cytosol. Pyruvate dehydrogenase (dihydrolipoamide) reversible (EC 2.3.1.12), no gene assigned.
Subsystem: Gluconeogenesis

- ATP + D-Ribulose => ADP + H+ + D-Ribulose 5-phosphate in the cytosol. RBK Dr (EC 2.7.1.16, 2.7.1.47), no gene assigned.
Subsystem: Pentose and glucuronate interconversions

- Glyoxylate + L-Serine <=> Glycine + Hydroxypyruvate in the cytosol. Serine-glyoxilate aminotransferase (EC 2.6.1.45), no gene assigned.
Subsystem: Glyoxylate and dicarboxylate metabolism

- H+ + NADPH + Succinyl-CoA <=> CoA + NADP+ + Succinic semialdehyde in the cytosol. Succinyl-coA reductase (NADPH) (EC 1.2.1.76), no gene assigned.
Subsystem: Oxidoreduction of electron transfer metabolites

- Succinate [cytosol] + Fumarate [extracellular space] <=> Fumarate [cytosol] + Succinate [extracellular space]. Succinate:fumarate antiporter, encoded by WP_060544145.1.
Subsystem: FUM transport

- ATP [cytosol] + H2O [cytosol] + Sucrose [extracellular space] => ADP [cytosol] + H+ [cytosol] + Phosphate [cytosol] + Sucrose [cytosol]. Sucrose transport in via ABC transport, no gene assigned.
Subsystem: SUC transport

- H+ + L-tartrate => CO2 + (R)-Glycerate in the cytosol. Tartrate decarboxylase (EC 4.1.1.73), no gene assigned.
Subsystem: Carbohydrates and related molecules

- DTDP-L-rhamnose + NADP+ <=> DTDP-4-dehydro-6-deoxy-L-mannose + H+ + NADPH in the cytosol. DTDP-4-dehydrorhamnose reductase (EC 1.1.1.133), encoded by WP_025065796.1.
Subsystem: Lipopolysaccharide biosynthesis

- Hydrogen peroxide + Reduced thioredoxin => 2 H2O + Oxidized thioredoxin in the cytosol. Hydrogen peroxide reductase (thioredoxin) (EC 1.11.1.16), encoded by (WP_025064962.1 and WP_025065584.1) or (WP_025065077.1 and WP_060544404.1) or (WP_025065575.1 and WP_060544404.1) or (WP_060544334.1 and WP_060544404.1) or (WP_060544404.1 and WP_060544474.1).
Subsystem: Cofactor and Prosthetic Group Metabolism

- 2 Reduced glutathione + Thiosulfate <=> Oxidized glutathione + Hydrogen sulfide + Sulfite in the cytosol. Thiosulfate Reductase (EC 2.8.1.3), no gene assigned.
Subsystem: Sulfur metabolism

- H+ + NADH + O2 + Toluene => H2O + NAD+ + Benzyl alcohol in the cytosol. Toluene monooxygenase  pWW0 (EC 1.14.13, 1.14.13.), no gene assigned.
Subsystem: Aromatic Compounds Degradation, Toluene Pathway